# Cardiolipin Biosynthesis CL(a-15:0/i-16:0/i-16:0/23:0) (SMP0441489)

Organism: Homo sapiens
Category: Metabolite Pathway / Metabolic

## Summary
Cardiolipin (CL) is an important component of the inner mitochondrial membrane where it constitutes about 20% of the total lipid composition. It is essential for the optimal function of numerous enzymes that are involved in mitochondrial energy metabolism (Wikipedia). Cardiolipin biosynthesis occurs mainly in the mitochondria, but there also exists an alternative synthesis route for CDP-diacylglycerol that takes place in the endoplasmic reticulum. This second route may supplement this pathway. All membrane-localized enzymes are coloured dark green in the image. First, dihydroxyacetone phosphate (or glycerone phosphate) from glycolysis is used by the cytosolic enzyme glycerol-3-phosphate dehydrogenase [NAD(+)] to synthesize sn-glycerol 3-phosphate. Second, the mitochondrial outer membrane enzyme glycerol-3-phosphate acyltransferase esterifies an acyl-group to the sn-1 position of sn-glycerol 3-phosphate to form 1-acyl-sn-glycerol 3-phosphate (lysophosphatidic acid or LPA). Third, the enzyme 1-acyl-sn-glycerol-3-phosphate acyltransferase converts LPA into phosphatidic acid (PA or 1,2-diacyl-sn-glycerol 3-phosphate) by esterifying an acyl-group to the sn-2 position of the glycerol backbone. PA is then transferred to the inner mitochondrial membrane to continue cardiolipin synthesis. Fourth, magnesium-dependent phosphatidate cytidylyltransferase catalyzes the conversion of PA into CDP-diacylglycerol. Fifth, CDP-diacylglycerol--glycerol-3-phosphate 3-phosphatidyltransferase synthesizes phosphatidylglycerophosphate (PGP). Sixth, phosphatidylglycerophosphatase and protein-tyrosine phosphatase dephosphorylates PGP to form phosphatidylglycerol (PG). Last, cardiolipin synthase catalyzes the synthesis of cardiolipin by transferring a phosphatidyl group from a second CDP-diacylglycerol to PG. It requires a divalent metal cation cofactor.

## References
PMID 16678169, PMID 21173190, PMID 22409430, PMID 18238778, PMID 16460752, PMID 24549054, PMID 7772607, PMID 14702039, PMID 17974005